Biosynthesis of amino acids - Deinococcus rubellus
KEGG pathway drb01230
Organism: Deinococcus rubellus (Prokaryotes > Bacteria > Deinococcota > Deinococcus)
Projected from a reference pathway through KEGG orthologs, so not all of it need apply to this organism.
Class: Pathway map

This map presents a modular architecture of the biosynthesis pathways of twenty amino acids, which may be viewed as consisting of the core part and its extensions. The core part is the KEGG module for conversion of three-carbon compounds from glyceraldehyde-3P to pyruvate, together with the pathways around serine and glycine. This KEGG module is the most conserved one in the KEGG MODULE database and is found in almost all the completely sequenced genomes. The extensions are the pathways containing the reaction modules RM001, RM033, RM032, and RM002 for biosynthesis of branched-chain amino acids (left) and basic amino acids (bottom), and the pathways for biosynthesis of histidine and aromatic amino acids (top right). It is interesting to note that the so-called essential amino acids that cannot be synthesized in human and other organisms generally appear in these extensions. Furthermore, the bottom extension of basic amino acids appears to be most divergent containing multiple pathways for lysine biosynthesis and multiple gene sets for arginine biosynthesis.

Histidine biosynthesis, PRPP => histidine (module M00026, complete in this genome):
1. 5-Phospho-alpha-D-ribose 1-diphosphate => 1-(5-Phospho-D-ribosyl)-ATP. 1-(5-Phospho-D-ribosyl)-ATP + Diphosphate <=> ATP + 5-Phospho-alpha-D-ribose 1-diphosphate (R01071, EC 2.4.2.17). Catalysed by ATP phosphoribosyltransferase: hisG (N0D28_11090); ATP phosphoribosyltransferase regulatory subunit: N0D28_11095.
2. 1-(5-Phospho-D-ribosyl)-ATP => Phosphoribosyl-AMP. 1-(5-Phospho-D-ribosyl)-ATP + H2O <=> Phosphoribosyl-AMP + Diphosphate (R04035, EC 3.6.1.31). Catalysed by phosphoribosyl-AMP cyclohydrolase / phosphoribosyl-ATP pyrophosphohydrolase: hisIE (N0D28_05470).
3. Phosphoribosyl-AMP => 5-(5-Phospho-D-ribosylaminoformimino)-1-(5-phosphoribosyl)-imidazole-4-carboxamide. Phosphoribosyl-AMP + H2O <=> 5-(5-Phospho-D-ribosylaminoformimino)-1-(5-phosphoribosyl)-imidazole-4-carboxamide (R04037, EC 3.5.4.19). Catalysed by phosphoribosyl-AMP cyclohydrolase / phosphoribosyl-ATP pyrophosphohydrolase: hisIE.
4. 5-(5-Phospho-D-ribosylaminoformimino)-1-(5-phosphoribosyl)-imidazole-4-carboxamide <=> N-(5'-Phospho-D-1'-ribulosylformimino)-5-amino-1-(5''-phospho-D-ribosyl)-4-imidazolecarboxamide (R04640, EC 5.3.1.16). Catalysed by phosphoribosylformimino-5-aminoimidazole carboxamide ribotide isomerase: hisA (N0D28_00260).
5. N-(5'-Phospho-D-1'-ribulosylformimino)-5-amino-1-(5''-phospho-D-ribosyl)-4-imidazolecarboxamide => D-erythro-1-(Imidazol-4-yl)glycerol 3-phosphate. N-(5'-Phospho-D-1'-ribulosylformimino)-5-amino-1-(5''-phospho-D-ribosyl)-4-imidazolecarboxamide + L-Glutamine <=> D-erythro-1-(Imidazol-4-yl)glycerol 3-phosphate + 1-(5'-Phosphoribosyl)-5-amino-4-imidazolecarboxamide + L-Glutamate (R04558, EC 4.3.2.10). Catalysed by imidazole glycerol-phosphate synthase subunit HisF: hisF (N0D28_05475); imidazole glycerol-phosphate synthase subunit HisH: hisH (N0D28_13995).
6. D-erythro-1-(Imidazol-4-yl)glycerol 3-phosphate => 3-(Imidazol-4-yl)-2-oxopropyl phosphate. D-erythro-1-(Imidazol-4-yl)glycerol 3-phosphate <=> 3-(Imidazol-4-yl)-2-oxopropyl phosphate + H2O (R03457, EC 4.2.1.19). Catalysed by imidazoleglycerol-phosphate dehydratase: hisB (N0D28_14000).
7. 3-(Imidazol-4-yl)-2-oxopropyl phosphate => L-Histidinol phosphate. L-Histidinol phosphate + 2-Oxoglutarate <=> 3-(Imidazol-4-yl)-2-oxopropyl phosphate + L-Glutamate (R03243, EC 2.6.1.9). Catalysed by histidinol-phosphate aminotransferase: N0D28_02695.
8. L-Histidinol phosphate => L-Histidinol. L-Histidinol phosphate + H2O <=> L-Histidinol + Orthophosphate (R03013, EC 3.1.3.15). Catalysed by histidinol-phosphatase (PHP family): hisJ (N0D28_06200).
9. L-Histidinol => L-Histidinal. L-Histidinol + NAD+ <=> L-Histidinal + NADH + H+ (R03012, EC 1.1.1.23). Catalysed by histidinol dehydrogenase: hisD (N0D28_11500).
10. L-Histidinal => L-Histidine. L-Histidinal + H2O + NAD+ <=> L-Histidine + NADH + H+ (R01163, EC 1.1.1.23). Catalysed by histidinol dehydrogenase: hisD.

Tryptophan biosynthesis, chorismate => tryptophan (module M00023, complete in this genome):
1. Chorismate => Anthranilate. Chorismate + Ammonia <=> Anthranilate + Pyruvate + H2O (R00985, EC 4.1.3.27). Catalysed by anthranilate synthase component I: trpE (N0D28_09325); anthranilate synthase component II: N0D28_09315. Alternatively: Chorismate + L-Glutamine <=> Anthranilate + Pyruvate + L-Glutamate (R00986, EC 4.1.3.27). Catalysed by anthranilate synthase component I: trpE; anthranilate synthase component II: N0D28_09315.
2. Anthranilate => N-(5-Phospho-D-ribosyl)anthranilate. N-(5-Phospho-D-ribosyl)anthranilate + Diphosphate <=> Anthranilate + 5-Phospho-alpha-D-ribose 1-diphosphate (R01073, EC 2.4.2.18). Catalysed by anthranilate phosphoribosyltransferase: trpD (N0D28_09310).
3. N-(5-Phospho-D-ribosyl)anthranilate <=> 1-(2-Carboxyphenylamino)-1-deoxy-D-ribulose 5-phosphate (R03509, EC 5.3.1.24). Catalysed by phosphoribosylanthranilate isomerase: N0D28_01470.
4. 1-(2-Carboxyphenylamino)-1-deoxy-D-ribulose 5-phosphate => Indoleglycerol phosphate. 1-(2-Carboxyphenylamino)-1-deoxy-D-ribulose 5-phosphate <=> Indoleglycerol phosphate + CO2 + H2O (R03508, EC 4.1.1.48). Catalysed by indole-3-glycerol phosphate synthase: trpC (N0D28_12290).
5. Indoleglycerol phosphate => L-Tryptophan. L-Serine + Indoleglycerol phosphate <=> L-Tryptophan + D-Glyceraldehyde 3-phosphate + H2O (R02722, EC 4.2.1.20). Catalysed by tryptophan synthase alpha chain: trpA (N0D28_09955); tryptophan synthase beta chain: trpB (N0D28_09960).

Glycolysis, core module involving three-carbon compounds (module M00002, complete in this genome):
1. Glycerone phosphate <=> D-Glyceraldehyde 3-phosphate. D-Glyceraldehyde 3-phosphate <=> Glycerone phosphate (R01015, EC 5.3.1.1). Catalysed by triosephosphate isomerase (TIM): tpiA (N0D28_09935).
2. D-Glyceraldehyde 3-phosphate <=> 3-Phospho-D-glyceroyl phosphate. D-Glyceraldehyde 3-phosphate + Orthophosphate + NAD+ <=> 3-Phospho-D-glyceroyl phosphate + NADH + H+ (R01061, EC 1.2.1.12). Catalysed by glyceraldehyde 3-phosphate dehydrogenase (phosphorylating): gap (N0D28_09925).
3. 3-Phospho-D-glyceroyl phosphate <=> 3-Phospho-D-glycerate. ATP + 3-Phospho-D-glycerate <=> ADP + 3-Phospho-D-glyceroyl phosphate (R01512, EC 2.7.2.3). Catalysed by phosphoglycerate kinase: N0D28_09930.
4. 3-Phospho-D-glycerate <=> 2-Phospho-D-glycerate. 2-Phospho-D-glycerate <=> 3-Phospho-D-glycerate (R01518, EC 5.4.2.12). Catalysed by 2,3-bisphosphoglycerate-independent phosphoglycerate mutase: N0D28_03315.
5. 2-Phospho-D-glycerate <=> Phosphoenolpyruvate. 2-Phospho-D-glycerate <=> Phosphoenolpyruvate + H2O (R00658, EC 4.2.1.11). Catalysed by enolase 1/2/3: eno (N0D28_01835).
6. Phosphoenolpyruvate => Pyruvate. ATP + Pyruvate <=> ADP + Phosphoenolpyruvate (R00200, EC 2.7.1.40). Catalysed by pyruvate kinase: pyk (N0D28_01840).

Threonine biosynthesis, aspartate => homoserine => threonine (module M00018, complete in this genome):
1. L-Aspartate => 4-Phospho-L-aspartate. ATP + L-Aspartate <=> ADP + 4-Phospho-L-aspartate (R00480, EC 2.7.2.4). Catalysed by aspartate kinase: N0D28_09835.
2. 4-Phospho-L-aspartate => L-Aspartate 4-semialdehyde. L-Aspartate 4-semialdehyde + Orthophosphate + NADP+ <=> 4-Phospho-L-aspartate + NADPH + H+ (R02291, EC 1.2.1.11). Catalysed by aspartate-semialdehyde dehydrogenase: N0D28_11540.
3. L-Aspartate 4-semialdehyde => L-Homoserine. L-Homoserine + NAD+ <=> L-Aspartate 4-semialdehyde + NADH + H+ (R01773, EC 1.1.1.3). Catalysed by homoserine dehydrogenase: N0D28_10180. Alternatively: L-Homoserine + NADP+ <=> L-Aspartate 4-semialdehyde + NADPH + H+ (R01775, EC 1.1.1.3). Catalysed by homoserine dehydrogenase: N0D28_10180.
4. L-Homoserine => O-Phospho-L-homoserine. ATP + L-Homoserine <=> ADP + O-Phospho-L-homoserine (R01771, EC 2.7.1.39). Catalysed by homoserine kinase: thrB (N0D28_07245).
5. O-Phospho-L-homoserine => L-Threonine. O-Phospho-L-homoserine + H2O <=> L-Threonine + Orthophosphate (R01466, EC 4.2.3.1). Catalysed by threonine synthase: thrC (N0D28_07250).

Lysine biosynthesis, mediated by LysW, 2-aminoadipate => lysine (module M00031, complete in this genome):
1. L-2-Aminoadipate => LysW-gamma-L-alpha-aminoadipate. L-2-Aminoadipate + alpha-Aminoadipate carrier protein LysW + ATP <=> LysW-gamma-L-alpha-aminoadipate + ADP + Orthophosphate (R09775, EC 6.3.2.43). Catalysed by [lysine-biosynthesis-protein LysW]---L-2-aminoadipate ligase: lysX (N0D28_11275).
2. LysW-gamma-L-alpha-aminoadipate => LysW-gamma-L-alpha-aminoadipyl 6-phosphate. LysW-gamma-L-alpha-aminoadipate + ATP <=> LysW-gamma-L-alpha-aminoadipyl 6-phosphate + ADP (R09776, EC 2.7.2.17). Catalysed by [amino group carrier protein]-L-2-aminoadipate/L-glutamate 6-kinase: N0D28_08050.
3. LysW-gamma-L-alpha-aminoadipyl 6-phosphate => LysW-gamma-L-alpha-aminoadipate 6-semialdehyde. LysW-gamma-L-alpha-aminoadipyl 6-phosphate + NADPH + H+ <=> LysW-gamma-L-alpha-aminoadipate 6-semialdehyde + NADP+ + Orthophosphate (R09777, EC 1.2.1.103). Catalysed by [amino group carrier protein]-6-phospho-L-2-aminoadipate/5-phospho-L-glutamate reductase: argC (N0D28_07415).
4. LysW-gamma-L-alpha-aminoadipate 6-semialdehyde => LysW-gamma-L-lysine. LysW-gamma-L-alpha-aminoadipate 6-semialdehyde + L-Glutamate <=> LysW-gamma-L-lysine + 2-Oxoglutarate (R09778, EC 2.6.1.118). Catalysed by [amino-group carrier protein]-gamma-(L-lysyl/L-ornithyl)-L-glutamate aminotransferase: N0D28_04900.
5. LysW-gamma-L-lysine => L-Lysine. LysW-gamma-L-lysine + H2O <=> L-Lysine + alpha-Aminoadipate carrier protein LysW (R09779, EC 3.5.1.130). Catalysed by [amino group carrier protein]-lysine/ornithine hydrolase: N0D28_14515.

Lysine biosynthesis, 2-oxoglutarate => 2-oxoadipate (module M00433, complete in this genome):
1. 2-Oxoglutarate + Acetyl-CoA => (R)-2-Hydroxybutane-1,2,4-tricarboxylate. Acetyl-CoA + H2O + 2-Oxoglutarate <=> (R)-2-Hydroxybutane-1,2,4-tricarboxylate + CoA (R00271, EC 2.3.3.14). Catalysed by homocitrate synthase: lysS (N0D28_09395).
2. (R)-2-Hydroxybutane-1,2,4-tricarboxylate => (Z)-But-1-ene-1,2,4-tricarboxylate. (R)-2-Hydroxybutane-1,2,4-tricarboxylate <=> (Z)-But-1-ene-1,2,4-tricarboxylate + H2O (R03444, EC 4.2.1.114). Catalysed by methanogen homoaconitase large subunit: N0D28_07410; methanogen homoaconitase small subunit: N0D28_11260.
3. (Z)-But-1-ene-1,2,4-tricarboxylate => Homoisocitrate. Homoisocitrate <=> (Z)-But-1-ene-1,2,4-tricarboxylate + H2O (R04371, EC 4.2.1.114). Catalysed by methanogen homoaconitase large subunit: N0D28_07410; methanogen homoaconitase small subunit: N0D28_11260.
- Alternative to steps 2-3: (R)-2-Hydroxybutane-1,2,4-tricarboxylate <=> Homoisocitrate (R09720, EC 4.2.1.114). Catalysed by methanogen homoaconitase large subunit: N0D28_07410; methanogen homoaconitase small subunit: N0D28_11260.
4. Homoisocitrate => 2-Oxoadipate. Homoisocitrate + NAD+ <=> 2-Oxoadipate + CO2 + NADH + H+ (R01934, EC 1.1.1.87). Catalysed by homoisocitrate dehydrogenase: N0D28_12770.

Pentose phosphate pathway, non-oxidative phase, fructose-6P => ribose-5P (module M00007, complete in this genome):
1. D-Fructose 6-phosphate + D-Glyceraldehyde 3-phosphate <=> D-Erythrose 4-phosphate + D-Xylulose 5-phosphate (R01067, EC 2.2.1.1). Catalysed by transketolase: tkt (N0D28_00785).
2. D-Erythrose 4-phosphate + D-Fructose 6-phosphate <=> Sedoheptulose 7-phosphate + D-Glyceraldehyde 3-phosphate. Sedoheptulose 7-phosphate + D-Glyceraldehyde 3-phosphate <=> D-Erythrose 4-phosphate + D-Fructose 6-phosphate (R08575, EC 2.2.1.2). Catalysed by transaldolase: tal (N0D28_14955).
3. Sedoheptulose 7-phosphate + D-Glyceraldehyde 3-phosphate <=> D-Ribose 5-phosphate + D-Xylulose 5-phosphate (R01641, EC 2.2.1.1). Catalysed by transketolase: tkt.
4. D-Xylulose 5-phosphate <=> D-Ribulose 5-phosphate. D-Ribulose 5-phosphate <=> D-Xylulose 5-phosphate (R01529, EC 5.1.3.1). Catalysed by ribulose-phosphate 3-epimerase: rpe (N0D28_13635).
5. D-Ribulose 5-phosphate <=> D-Ribose 5-phosphate. D-Ribose 5-phosphate <=> D-Ribulose 5-phosphate (R01056, EC 5.3.1.6). Catalysed by ribose 5-phosphate isomerase A: rpiA (N0D28_07015).

Citrate cycle, first carbon oxidation, oxaloacetate => 2-oxoglutarate (module M00010, complete in this genome):
1. Oxaloacetate + Acetyl-CoA => Citrate. Citrate + CoA <=> Acetyl-CoA + H2O + Oxaloacetate (R00351, EC 2.3.3.5). Catalysed by 2-methylcitrate synthase: N0D28_04390.
2. Citrate => Isocitrate. Citrate <=> cis-Aconitate + H2O (R01325, EC 4.2.1.3). Catalysed by aconitate hydratase A / 2-methylisocitrate dehydratase: acnA (N0D28_11310). Then: Isocitrate <=> cis-Aconitate + H2O (R01900, EC 4.2.1.3). Catalysed by aconitate hydratase A / 2-methylisocitrate dehydratase: acnA. Alternatively: Citrate <=> Isocitrate (R01324, EC 4.2.1.3). Catalysed by aconitate hydratase A / 2-methylisocitrate dehydratase: acnA.
3. Isocitrate => 2-Oxoglutarate. Isocitrate + NADP+ <=> Oxalosuccinate + NADPH + H+ (R01899, EC 1.1.1.42). Catalysed by isocitrate dehydrogenase: icd (N0D28_06780). Then: Oxalosuccinate <=> 2-Oxoglutarate + CO2 (R00268, EC 1.1.1.42). Catalysed by isocitrate dehydrogenase: icd. Alternatively: Isocitrate + NADP+ <=> 2-Oxoglutarate + CO2 + NADPH + H+ (R00267, EC 1.1.1.42). Catalysed by isocitrate dehydrogenase: icd.

Proline biosynthesis, glutamate => proline (module M00015, complete in this genome):
1. L-Glutamate => L-Glutamyl 5-phosphate. ATP + L-Glutamate <=> ADP + L-Glutamyl 5-phosphate (R00239, EC 2.7.2.11). Catalysed by glutamate 5-kinase: proB (N0D28_08825).
2. L-Glutamyl 5-phosphate => L-Glutamate 5-semialdehyde. L-Glutamate 5-semialdehyde + Orthophosphate + NADP+ <=> L-Glutamyl 5-phosphate + NADPH + H+ (R03313, EC 1.2.1.41). Catalysed by glutamate-5-semialdehyde dehydrogenase: N0D28_13650.
3. L-Glutamate 5-semialdehyde => (S)-1-Pyrroline-5-carboxylate. L-Glutamate 5-semialdehyde <=> (S)-1-Pyrroline-5-carboxylate + H2O (R03314). Non-enzymatic.
4. (S)-1-Pyrroline-5-carboxylate => L-Proline. L-Proline + NADP+ <=> (S)-1-Pyrroline-5-carboxylate + NADPH + H+ (R01251, EC 1.5.1.2). Catalysed by pyrroline-5-carboxylate reductase: proC (N0D28_11475).

Arginine biosynthesis, ornithine => arginine (module M00844, complete in this genome):
1. Carbamoyl phosphate + L-Ornithine => L-Citrulline. Carbamoyl phosphate + L-Ornithine <=> Orthophosphate + L-Citrulline (R01398, EC 2.1.3.3). Catalysed by ornithine carbamoyltransferase: argF (N0D28_11385).
2. L-Citrulline + L-Aspartate => N-(L-Arginino)succinate. ATP + L-Citrulline + L-Aspartate <=> AMP + Diphosphate + N-(L-Arginino)succinate (R01954, EC 6.3.4.5). Catalysed by argininosuccinate synthase: N0D28_10590.
3. N-(L-Arginino)succinate => L-Arginine + Fumarate. N-(L-Arginino)succinate <=> Fumarate + L-Arginine (R01086, EC 4.3.2.1). Catalysed by argininosuccinate lyase: argH (N0D28_10565).

Valine/isoleucine biosynthesis, pyruvate => valine / 2-oxobutanoate => isoleucine (module M00019, partly present):
1. Pyruvate => (S)-2-Acetolactate. (S)-2-Acetolactate + CO2 <=> 2 Pyruvate (R00226, EC 2.2.1.6). Catalysed by acetolactate synthase I/II/III large subunit: ilvB (N0D28_13415); acetolactate synthase I/III small subunit: ilvN (N0D28_13410).
2. (S)-2-Acetolactate <=> 3-Hydroxy-3-methyl-2-oxobutanoic acid (R05071, EC 1.1.1.86). Catalysed by ketol-acid reductoisomerase: ilvC (N0D28_13405).
3. 3-Hydroxy-3-methyl-2-oxobutanoic acid => (R)-2,3-Dihydroxy-3-methylbutanoate. (R)-2,3-Dihydroxy-3-methylbutanoate + NADP+ <=> 3-Hydroxy-3-methyl-2-oxobutanoic acid + NADPH + H+ (R04440, EC 1.1.1.86). Catalysed by ketol-acid reductoisomerase: ilvC.
- Alternative to steps 2-3: (S)-2-Acetolactate => (R)-2,3-Dihydroxy-3-methylbutanoate. (R)-2,3-Dihydroxy-3-methylbutanoate + NADP+ <=> (S)-2-Acetolactate + NADPH + H+ (R04439, EC 1.1.1.86). Catalysed by ketol-acid reductoisomerase: ilvC.
4. (R)-2,3-Dihydroxy-3-methylbutanoate => 3-Methyl-2-oxobutanoic acid. (R)-2,3-Dihydroxy-3-methylbutanoate <=> 3-Methyl-2-oxobutanoic acid + H2O (R04441, EC 4.2.1.9). Catalysed by dihydroxy-acid dehydratase: ilvD (N0D28_09715).
5. 3-Methyl-2-oxobutanoic acid <=> L-Valine. Reaction R01214. No gene is listed for this step.
6. New starting compound: 2-Oxobutanoate => (S)-2-Aceto-2-hydroxybutanoate. Pyruvate + 2-Oxobutanoate <=> (S)-2-Aceto-2-hydroxybutanoate + CO2 (R08648, EC 2.2.1.6). Catalysed by acetolactate synthase I/II/III large subunit: ilvB; acetolactate synthase I/III small subunit: ilvN.
7. (S)-2-Aceto-2-hydroxybutanoate <=> (R)-3-Hydroxy-3-methyl-2-oxopentanoate (R05069, EC 1.1.1.86). Catalysed by ketol-acid reductoisomerase: ilvC.
8. (R)-3-Hydroxy-3-methyl-2-oxopentanoate => (R)-2,3-Dihydroxy-3-methylpentanoate. (R)-2,3-Dihydroxy-3-methylpentanoate + NADP+ <=> (R)-3-Hydroxy-3-methyl-2-oxopentanoate + NADPH + H+ (R05068, EC 1.1.1.86). Catalysed by ketol-acid reductoisomerase: ilvC.
9. (R)-2,3-Dihydroxy-3-methylpentanoate => (S)-3-Methyl-2-oxopentanoic acid. (R)-2,3-Dihydroxy-3-methylpentanoate <=> (S)-3-Methyl-2-oxopentanoic acid + H2O (R05070, EC 4.2.1.9). Catalysed by dihydroxy-acid dehydratase: ilvD.
10. (S)-3-Methyl-2-oxopentanoic acid <=> L-Isoleucine. Reaction R02199. No gene is listed for this step.

Methionine biosynthesis, aspartate => homoserine => methionine (module M00017, partly present):
1. L-Aspartate => 4-Phospho-L-aspartate. Reaction R00480 (N0D28_09835), as in step 1 of module M00018.
2. 4-Phospho-L-aspartate => L-Aspartate 4-semialdehyde. Reaction R02291 (N0D28_11540), as in step 2 of module M00018.
3. L-Aspartate 4-semialdehyde => L-Homoserine. Reaction R01773 (N0D28_10180), as in step 3 of module M00018. Alternatively: Reaction R01775 (N0D28_10180), as in step 3 of module M00018.
4. L-Homoserine => O-Succinyl-L-homoserine. Succinyl-CoA + L-Homoserine <=> CoA + O-Succinyl-L-homoserine (R01777, EC 2.3.1.46). Catalysed by homoserine O-acetyltransferase/O-succinyltransferase: N0D28_07880.
5. O-Succinyl-L-homoserine => L-Cystathionine. Reaction R03260. No gene is listed for this step.
6. From the product of step 3: L-Homoserine => O-Phospho-L-homoserine. Reaction R01771 (thrB), as in step 4 of module M00018.
7. O-Phospho-L-homoserine => L-Cystathionine. Reaction R13363. No gene is listed for this step.
8. L-Cystathionine => L-Homocysteine. L-Cystathionine + H2O <=> L-Homocysteine + Ammonia + Pyruvate (R01286, EC 4.4.1.13). Catalysed by cysteine-S-conjugate beta-lyase: N0D28_11565.
9. L-Homocysteine => L-Methionine. 5-Methyltetrahydrofolate + L-Homocysteine <=> Tetrahydrofolate + L-Methionine (R00946, EC 2.1.1.13). Catalysed by 5-methyltetrahydrofolate--homocysteine methyltransferase: metH (N0D28_14230).

Shikimate pathway, phosphoenolpyruvate + erythrose-4P => chorismate (module M00022, partly present):
1. Phosphoenolpyruvate + D-Erythrose 4-phosphate => 2-Dehydro-3-deoxy-D-arabino-heptonate 7-phosphate. Phosphoenolpyruvate + D-Erythrose 4-phosphate + H2O <=> 2-Dehydro-3-deoxy-D-arabino-heptonate 7-phosphate + Orthophosphate (R01826, EC 2.5.1.54). Catalysed by 3-deoxy-7-phosphoheptulonate synthase: N0D28_06570, N0D28_11885; 3-deoxy-7-phosphoheptulonate synthase / chorismate mutase: N0D28_06585.
2. 2-Dehydro-3-deoxy-D-arabino-heptonate 7-phosphate => 3-Dehydroquinate. 2-Dehydro-3-deoxy-D-arabino-heptonate 7-phosphate <=> 3-Dehydroquinate + Orthophosphate (R03083, EC 4.2.3.4). Catalysed by 3-dehydroquinate synthase: aroB (N0D28_05850).
3. 3-Dehydroquinate => 3-Dehydroshikimate. 3-Dehydroquinate <=> 3-Dehydroshikimate + H2O (R03084, EC 4.2.1.10). Catalysed by 3-dehydroquinate dehydratase II: aroQ (N0D28_05845).
4. 3-Dehydroshikimate => Shikimate. Reaction R02413. No gene is listed for this step.
5. Shikimate => Shikimate 3-phosphate. ATP + Shikimate <=> ADP + Shikimate 3-phosphate (R02412, EC 2.7.1.71). Catalysed by shikimate kinase: N0D28_05855.
6. Shikimate 3-phosphate => 5-O-(1-Carboxyvinyl)-3-phosphoshikimate. Phosphoenolpyruvate + Shikimate 3-phosphate <=> Orthophosphate + 5-O-(1-Carboxyvinyl)-3-phosphoshikimate (R03460, EC 2.5.1.19). Catalysed by 3-phosphoshikimate 1-carboxyvinyltransferase: aroA (N0D28_12160).
7. 5-O-(1-Carboxyvinyl)-3-phosphoshikimate => Chorismate. 5-O-(1-Carboxyvinyl)-3-phosphoshikimate <=> Chorismate + Orthophosphate (R01714, EC 4.2.3.5). Catalysed by chorismate synthase: aroC (N0D28_05860).

Ornithine biosynthesis, glutamate => ornithine (module M00028, partly present):
1. L-Glutamate => N-Acetyl-L-glutamate. Acetyl-CoA + L-Glutamate <=> CoA + N-Acetyl-L-glutamate (R00259, EC 2.3.1.1). Catalysed by amino-acid N-acetyltransferase: N0D28_10550; glutamate N-acetyltransferase / amino-acid N-acetyltransferase: argJ (N0D28_00125).
2. N-Acetyl-L-glutamate => N-Acetyl-L-glutamate 5-phosphate. ATP + N-Acetyl-L-glutamate <=> ADP + N-Acetyl-L-glutamate 5-phosphate (R02649, EC 2.7.2.8). Catalysed by acetylglutamate kinase: argB (N0D28_00865).
3. N-Acetyl-L-glutamate 5-phosphate => N-Acetyl-L-glutamate 5-semialdehyde. N-Acetyl-L-glutamate 5-semialdehyde + Orthophosphate + NADP+ <=> N-Acetyl-L-glutamate 5-phosphate + NADPH + H+ (R03443, EC 1.2.1.38). Catalysed by N-acetyl-gamma-glutamyl-phosphate reductase: argC (N0D28_11375).
4. N-Acetyl-L-glutamate 5-semialdehyde => N-Acetylornithine. Reaction R02283. No gene is listed for this step.
5. N-Acetylornithine => L-Ornithine. N-Acetylornithine + L-Glutamate <=> L-Ornithine + N-Acetyl-L-glutamate (R02282, EC 2.3.1.35). Catalysed by glutamate N-acetyltransferase / amino-acid N-acetyltransferase: argJ.

Ornithine biosynthesis, mediated by LysW, glutamate => ornithine (module M00763, partly present):
1. L-Glutamate => LysW-L-glutamate. Reaction R10929. No gene is listed for this step.
2. LysW-L-glutamate => LysW-L-glutamyl 5-phosphate. LysW-L-glutamate + ATP <=> LysW-L-glutamyl 5-phosphate + ADP (R10930, EC 2.7.2.19). Catalysed by [amino group carrier protein]-L-2-aminoadipate/L-glutamate 6-kinase: N0D28_08050.
3. LysW-L-glutamyl 5-phosphate => LysW-L-glutamate 5-semialdehyde. LysW-L-glutamyl 5-phosphate + NADPH + H+ <=> LysW-L-glutamate 5-semialdehyde + NADP+ + Orthophosphate (R10931, EC 1.2.1.106). Catalysed by [amino group carrier protein]-6-phospho-L-2-aminoadipate/5-phospho-L-glutamate reductase: argC.
4. LysW-L-glutamate 5-semialdehyde => LysW-L-ornithine. LysW-L-glutamate 5-semialdehyde + L-Glutamate <=> LysW-L-ornithine + 2-Oxoglutarate (R10932, EC 2.6.1.-). Catalysed by [amino-group carrier protein]-gamma-(L-lysyl/L-ornithyl)-L-glutamate aminotransferase: N0D28_04900.
5. LysW-L-ornithine => L-Ornithine. LysW-L-ornithine + H2O <=> L-Ornithine + alpha-Aminoadipate carrier protein LysW (R10933, EC 3.5.1.132). Catalysed by [amino group carrier protein]-lysine/ornithine hydrolase: N0D28_14515.

Isoleucine biosynthesis, pyruvate => 2-oxobutanoate (module M00535, partly present):
1. Pyruvate => (R)-2-Methylmalate. Reaction R07399. No gene is listed for this step.
2. (R)-2-Methylmalate => 2-Methylmaleate. (R)-2-Methylmalate <=> 2-Methylmaleate + H2O (R03896, EC 4.2.1.35). Catalysed by 3-isopropylmalate/(R)-2-methylmalate dehydratase large subunit: N0D28_13445; 3-isopropylmalate/(R)-2-methylmalate dehydratase small subunit: N0D28_13435.
3. 2-Methylmaleate => D-erythro-3-Methylmalate. 2-Methylmaleate + H2O <=> D-erythro-3-Methylmalate (R03898, EC 4.2.1.35). Catalysed by 3-isopropylmalate/(R)-2-methylmalate dehydratase large subunit: N0D28_13445; 3-isopropylmalate/(R)-2-methylmalate dehydratase small subunit: N0D28_13435.
4. D-erythro-3-Methylmalate => 2-Oxobutanoate. 2-Oxobutanoate + CO2 + NADH + H+ <=> D-erythro-3-Methylmalate + NAD+ (R00994, EC 1.1.1.85). Catalysed by 3-isopropylmalate dehydrogenase: leuB (N0D28_13430).

Cysteine biosynthesis, methionine => cysteine (module M00609, partly present):
1. L-Methionine => S-Adenosyl-L-methionine. Orthophosphate + Diphosphate + S-Adenosyl-L-methionine <=> ATP + L-Methionine + H2O (R00177, EC 2.5.1.6). Catalysed by S-adenosylmethionine synthetase: metK (N0D28_12390).
2. S-Adenosyl-L-methionine => S-Adenosyl-L-homocysteine. Reaction R10404. No gene is listed for this step.
3. S-Adenosyl-L-homocysteine => S-Ribosyl-L-homocysteine. S-Adenosyl-L-homocysteine + H2O <=> S-Ribosyl-L-homocysteine + Adenine (R00194, EC 3.2.2.9). Catalysed by adenosylhomocysteine nucleosidase: N0D28_05675.
4. S-Ribosyl-L-homocysteine => L-Homocysteine. S-Ribosyl-L-homocysteine <=> (S)-4,5-Dihydroxypentane-2,3-dione + L-Homocysteine (R01291, EC 4.4.1.21). Catalysed by S-ribosylhomocysteine lyase: N0D28_07270.
5. L-Homocysteine => L-Cystathionine. Reaction R10305. No gene is listed for this step.
6. L-Cystathionine => L-Cysteine. Reaction R01001. No gene is listed for this step.

Formaldehyde assimilation, ribulose monophosphate pathway (module M00345, partly present):
1. D-Ribulose 5-phosphate + Formaldehyde <=> D-arabino-Hex-3-ulose 6-phosphate. Reaction R05338. No gene is listed for this step.
2. D-arabino-Hex-3-ulose 6-phosphate <=> D-Fructose 6-phosphate. Reaction R05339. No gene is listed for this step.
3. D-Fructose 6-phosphate <=> D-Fructose 1,6-bisphosphate. ATP + D-Fructose 6-phosphate <=> ADP + D-Fructose 1,6-bisphosphate (R00756, EC 2.7.1.11). Catalysed by 6-phosphofructokinase 1: pfkA (N0D28_15155).
4. D-Fructose 1,6-bisphosphate <=> D-Glyceraldehyde 3-phosphate. D-Fructose 1,6-bisphosphate <=> Glycerone phosphate + D-Glyceraldehyde 3-phosphate (R01068, EC 4.1.2.13). Catalysed by fructose-bisphosphate aldolase, class II: fba (N0D28_06370).

Further reactions:
- meso-2,6-Diaminoheptanedioate => L-Lysine. meso-2,6-Diaminoheptanedioate <=> L-Lysine + CO2 (R00451, EC 4.1.1.20). Catalysed by diaminopimelate decarboxylase: lysA (N0D28_07935).
- N-Succinyl-2-L-amino-6-oxoheptanedioate => N-Succinyl-LL-2,6-diaminoheptanedioate. N-Succinyl-LL-2,6-diaminoheptanedioate + 2-Oxoglutarate <=> N-Succinyl-2-L-amino-6-oxoheptanedioate + L-Glutamate (R04475, EC 2.6.1.17). Catalysed by N-succinyldiaminopimelate aminotransferase: N0D28_10600.
- L-Threonine => 2-Oxobutanoate. L-Threonine <=> 2-Oxobutanoate + Ammonia (R00996, EC 4.3.1.19). Catalysed by threonine dehydratase: ilvA (N0D28_01520).
- L-Arginine => L-Ornithine + Urea. L-Arginine + H2O <=> L-Ornithine + Urea (R00551, EC 3.5.3.1). Catalysed by arginase: rocF (N0D28_13855).
- 3-Phospho-D-glycerate <=> 3-Phosphonooxypyruvate. 3-Phospho-D-glycerate + NAD+ <=> 3-Phosphonooxypyruvate + NADH + H+ (R01513, EC 1.1.1.95). Catalysed by D-3-phosphoglycerate dehydrogenase / 2-oxoglutarate reductase: serA (N0D28_10965).
- Chorismate <=> Prephenate (R01715, EC 5.4.99.5). Catalysed by 3-deoxy-7-phosphoheptulonate synthase / chorismate mutase: N0D28_06585.
- Prephenate => Phenylpyruvate. Prephenate <=> Phenylpyruvate + H2O + CO2 (R01373, EC 4.2.1.51). Catalysed by prephenate dehydratase: N0D28_04460.
- Phenylpyruvate => L-Phenylalanine. L-Phenylalanine + 2-Oxoglutarate <=> Phenylpyruvate + L-Glutamate (R00694, EC 2.6.1.1, 2.6.1.9). Catalysed by aspartate aminotransferase: N0D28_08810; histidinol-phosphate aminotransferase: N0D28_02695.
- Prephenate => 3-(4-Hydroxyphenyl)pyruvate. Prephenate + NAD+ <=> 3-(4-Hydroxyphenyl)pyruvate + CO2 + NADH + H+ (R01728, EC 1.3.1.12). Catalysed by prephenate dehydrogenase: N0D28_14305.
- 3-(4-Hydroxyphenyl)pyruvate => L-Tyrosine. L-Tyrosine + 2-Oxoglutarate <=> 3-(4-Hydroxyphenyl)pyruvate + L-Glutamate (R00734, EC 2.6.1.1, 2.6.1.9). Catalysed by aspartate aminotransferase: N0D28_08810; histidinol-phosphate aminotransferase: N0D28_02695.
- L-Arogenate => L-Phenylalanine. L-Arogenate <=> L-Phenylalanine + H2O + CO2 (R00691, EC 4.2.1.51). Catalysed by prephenate dehydratase: N0D28_04460.
- O-Acetyl-L-serine + Hydrogen sulfide => L-Cysteine. O-Acetyl-L-serine + Hydrogen sulfide <=> L-Cysteine + Acetate (R00897, EC 2.5.1.47). Catalysed by cysteine synthase: cysK (N0D28_14720).
- D-Ribose 5-phosphate => 5-Phospho-alpha-D-ribose 1-diphosphate. ATP + D-Ribose 5-phosphate <=> AMP + 5-Phospho-alpha-D-ribose 1-diphosphate (R01049, EC 2.7.6.1). Catalysed by ribose-phosphate pyrophosphokinase: N0D28_05465.
- 3-Methyl-2-oxobutanoic acid => alpha-Isopropylmalate. alpha-Isopropylmalate + CoA <=> Acetyl-CoA + 3-Methyl-2-oxobutanoic acid + H2O (R01213, EC 2.3.3.13). Catalysed by 2-isopropylmalate synthase: N0D28_08080.
- alpha-Isopropylmalate => (2R,3S)-3-Isopropylmalate. (2R,3S)-3-Isopropylmalate <=> alpha-Isopropylmalate (R10170, EC 4.2.1.33). Catalysed by 3-isopropylmalate/(R)-2-methylmalate dehydratase large subunit: N0D28_13445; 3-isopropylmalate/(R)-2-methylmalate dehydratase small subunit: N0D28_13435.
- (2R,3S)-3-Isopropylmalate => 4-Methyl-2-oxopentanoate. (2R,3S)-3-Isopropylmalate + NAD+ <=> 4-Methyl-2-oxopentanoate + CO2 + NADH + H+ (R10052, EC 1.1.1.85). Catalysed by 3-isopropylmalate dehydrogenase: leuB.
- L-Aspartate <=> Oxaloacetate. L-Aspartate + 2-Oxoglutarate <=> Oxaloacetate + L-Glutamate (R00355, EC 2.6.1.1). Catalysed by aspartate aminotransferase: N0D28_08810.
- L-Glutamate => L-Glutamine. ATP + L-Glutamate + Ammonia <=> ADP + Orthophosphate + L-Glutamine (R00253, EC 6.3.1.2). Catalysed by glutamine synthetase: glnA (N0D28_09515), N0D28_09520.
- L-Threonine <=> Glycine. L-Threonine <=> Glycine + Acetaldehyde (R00751, EC 4.1.2.48). Catalysed by threonine aldolase: N0D28_14795.
- Glycine <=> L-Serine. 5,10-Methylenetetrahydrofolate + Glycine + H2O <=> Tetrahydrofolate + L-Serine (R00945, EC 2.1.2.1). Catalysed by glycine hydroxymethyltransferase: N0D28_09170.
- L-Serine => Pyruvate. L-Serine <=> Pyruvate + Ammonia (R00220, EC 4.3.1.17, 4.3.1.19). Catalysed by L-serine dehydratase: N0D28_07965, sdaAB (N0D28_07970); threonine dehydratase: ilvA.
- (S)-1-Pyrroline-5-carboxylate => L-Proline. L-Proline + NAD+ <=> (S)-1-Pyrroline-5-carboxylate + NADH + H+ (R01248, EC 1.5.1.2). Catalysed by pyrroline-5-carboxylate reductase: proC.
- O-Phospho-L-serine => L-Cysteine. O-Phospho-L-serine + Hydrogen sulfide <=> L-Cysteine + Orthophosphate (R07274, EC 2.5.1.47). Catalysed by cysteine synthase: cysK.
- L-Histidinol => L-Histidine. L-Histidinol + 2 NAD+ + H2O <=> L-Histidine + 2 NADH + 2 H+ (R01158, EC 1.1.1.23). Catalysed by histidinol dehydrogenase: hisD.

Modules complete in this genome:
- Tryptophan biosynthesis, chorismate => tryptophan (M00023)
- Histidine biosynthesis, PRPP => histidine (M00026)
- Lysine biosynthesis, mediated by LysW, 2-aminoadipate => lysine (M00031)
- Citrate cycle, first carbon oxidation, oxaloacetate => 2-oxoglutarate (M00010)
- Glycolysis, core module involving three-carbon compounds (M00002)
- PRPP biosynthesis, ribose-5P => PRPP (M00005)
- Lysine biosynthesis, 2-oxoglutarate => 2-oxoadipate (M00433)
- Pentose phosphate pathway, non-oxidative phase, fructose-6P => ribose-5P (M00007)
- Proline biosynthesis, glutamate => proline (M00015)
- Threonine biosynthesis, aspartate => homoserine => threonine (M00018)
- Leucine biosynthesis, 2-oxoisovalerate => 2-oxoisocaproate (M00432)
- Arginine biosynthesis, ornithine => arginine (M00844)
